# Benzoate degradation - Ralstonia solanacearum CMR15
KEGG pathway rsm00362
Organism: Ralstonia solanacearum CMR15 (Prokaryotes > Bacteria > Betaproteobacteria > Ralstonia)
Derived from the reference map by orthology, which does not show that the pathway is active here.
Class: Metabolism > Xenobiotics biodegradation and metabolism

## Reactions
2-Oxo-2,3-dihydrofuran-5-acetate => 3-Oxoadipate. 2-Oxo-2,3-dihydrofuran-5-acetate + H2O <=> 3-Oxoadipate (R02991, EC 3.1.1.24). Catalysed by 3-oxoadipate enol-lactonase: pcaD (CMR15_11125), CMR15_30648.
Cyclohexane-1-carboxylate => trans-4-Hydroxycyclohexanecarboxylate. Cyclohexane-1-carboxylate + 2 Reduced ferredoxin + Oxygen + 2 H+ <=> trans-4-Hydroxycyclohexanecarboxylate + 2 Oxidized ferredoxin + H2O (R13327, EC 1.14.15.40). Catalysed by ferredoxin, 2Fe-2S: fdx (CMR15_20140).
2-Hydroxy-2,4-pentadienoate => 4-Hydroxy-2-oxopentanoate. 2-Hydroxy-2,4-pentadienoate + H2O <=> 4-Hydroxy-2-oxopentanoate (R02601, EC 4.2.1.80). Catalysed by 2-keto-4-pentenoate hydratase: mhpD (CMR15_mp10875).
4-Hydroxy-2-oxopentanoate => Acetaldehyde + Pyruvate. Acetaldehyde + Pyruvate <=> 4-Hydroxy-2-oxopentanoate (R00750, EC 4.1.3.39). Catalysed by 4-hydroxy 2-oxovalerate aldolase: mhpE (CMR15_mp10879).
Acetaldehyde <=> Acetyl-CoA. Acetaldehyde + CoA + NAD+ <=> Acetyl-CoA + NADH + H+ (R00228, EC 1.2.1.10). Catalysed by acetaldehyde dehydrogenase: mhpF (CMR15_mp10878).
2-Hydroxymuconate semialdehyde => 2-Hydroxymuconate. 2-Hydroxymuconate semialdehyde + NAD+ + H2O <=> 2-Hydroxymuconate + NADH + H+ (R02762, EC 1.2.1.85). Catalysed by aminomuconate-semialdehyde/2-hydroxymuconate-6-semialdehyde dehydrogenase: CMR15_mp10874.
2-Hydroxymuconate <=> gamma-Oxalocrotonate (R03966, EC 5.3.2.6). Catalysed by 4-oxalocrotonate tautomerase: CMR15_30088, CMR15_mp10877, CMR15_mp30291.
gamma-Oxalocrotonate => 2-Hydroxy-2,4-pentadienoate. gamma-Oxalocrotonate <=> 2-Hydroxy-2,4-pentadienoate + CO2 (R02602, EC 4.1.1.77). Catalysed by 2-oxo-3-hexenedioate decarboxylase: CMR15_mp10876.
3-Oxoadipate => 3-Oxoadipyl-CoA. Succinyl-CoA + 3-Oxoadipate <=> Succinate + 3-Oxoadipyl-CoA (R02990, EC 2.8.3.6). Catalysed by 3-oxoadipate CoA-transferase, alpha subunit: pcaI (CMR15_11121); 3-oxoadipate CoA-transferase, beta subunit: pcaJ (CMR15_11122).
3-Oxoadipyl-CoA => Succinyl-CoA + Acetyl-CoA. Succinyl-CoA + Acetyl-CoA <=> CoA + 3-Oxoadipyl-CoA (R00829, EC 2.3.1.16, 2.3.1.174). Catalysed by acetyl-CoA acyltransferase: CMR15_11770, fadA (CMR15_30431); 3-oxoadipyl-CoA thiolase: pcaF (CMR15_11123).
3,4-Dihydroxybenzoate => 3-Carboxy-cis,cis-muconate. 3,4-Dihydroxybenzoate + Oxygen <=> 3-Carboxy-cis,cis-muconate (R01631, EC 1.13.11.3). Catalysed by protocatechuate 3,4-dioxygenase, alpha subunit: pcaG (CMR15_20650); protocatechuate 3,4-dioxygenase, beta subunit: pcaH (CMR15_20649).
3-Carboxy-cis,cis-muconate => 2-Carboxy-2,5-dihydro-5-oxofuran-2-acetate. 2-Carboxy-2,5-dihydro-5-oxofuran-2-acetate <=> 3-Carboxy-cis,cis-muconate (R03307, EC 5.5.1.2). Catalysed by 3-carboxy-cis,cis-muconate cycloisomerase: pcaB (CMR15_11124).
2-Carboxy-2,5-dihydro-5-oxofuran-2-acetate <=> 2-Oxo-2,3-dihydrofuran-5-acetate. 2-Carboxy-2,5-dihydro-5-oxofuran-2-acetate <=> 2-Oxo-2,3-dihydrofuran-5-acetate + CO2 (R03470, EC 4.1.1.44). Catalysed by 4-carboxymuconolactone decarboxylase: pcaC (CMR15_11126), CMR15_mp30134.
Parapyruvate => Pyruvate. Parapyruvate <=> 2 Pyruvate (R00008, EC 4.1.3.17). Catalysed by 4-hydroxy-4-methyl-2-oxoglutarate aldolase: CMR15_mp20336.
4-Hydroxybenzoate <=> 3,4-Dihydroxybenzoate. 4-Hydroxybenzoate + Oxygen + NADPH + H+ <=> 3,4-Dihydroxybenzoate + NADP+ + H2O (R01298, EC 1.14.13.2). Catalysed by p-hydroxybenzoate 3-monooxygenase: pobA (CMR15_11133).
4-Hydroxybenzoyl-CoA => 4-Hydroxybenzoate. 4-Hydroxybenzoyl-CoA + H2O <=> 4-Hydroxybenzoate + CoA (R01301, EC 3.1.2.23). Catalysed by 4-hydroxybenzoyl-CoA thioesterase: CMR15_11834, CMR15_mp10040.
3-Hydroxypimeloyl-CoA => 3-Oxopimeloyl-CoA. 3-Hydroxypimeloyl-CoA + NAD+ <=> 3-Oxopimeloyl-CoA + NADH + H+ (R05305, EC 1.1.1.35). Catalysed by 3-hydroxyacyl-CoA dehydrogenase: fadB (CMR15_11768), CMR15_30432.
3-Oxopimeloyl-CoA => Glutaryl-CoA. 3-Oxopimeloyl-CoA + CoA <=> Glutaryl-CoA + Acetyl-CoA (R05586, EC 2.3.1.16). Catalysed by acetyl-CoA acyltransferase: CMR15_11770, fadA.
Glutaryl-CoA => Crotonoyl-CoA. Glutaryl-CoA + Electron-transferring flavoprotein <=> Crotonoyl-CoA + Reduced electron-transferring flavoprotein + CO2 (R02488, EC 1.3.8.6). Catalysed by glutaryl-CoA dehydrogenase: CMR15_30141.
Crotonoyl-CoA => (S)-3-Hydroxybutanoyl-CoA. (S)-3-Hydroxybutanoyl-CoA <=> Crotonoyl-CoA + H2O (R03026, EC 4.2.1.17). Catalysed by enoyl-CoA hydratase: paaF (CMR15_10542).
(S)-3-Hydroxybutanoyl-CoA => Acetoacetyl-CoA. (S)-3-Hydroxybutanoyl-CoA + NADP+ <=> Acetoacetyl-CoA + NADPH + H+ (R01976, EC 1.1.1.157). Catalysed by 3-hydroxybutyryl-CoA dehydrogenase: paaH (CMR15_11361), CMR15_30702.
Acetoacetyl-CoA => Acetyl-CoA. 2 Acetyl-CoA <=> CoA + Acetoacetyl-CoA (R00238, EC 2.3.1.16, 2.3.1.9). Catalysed by acetyl-CoA C-acetyltransferase: CMR15_11770, phaA (CMR15_11635), CMR15_30671; acetyl-CoA acyltransferase: CMR15_11770, fadA.
2,3-Dihydroxybenzoate => 3-Carboxy-2-hydroxymuconate semialdehyde. 2,3-Dihydroxybenzoate + Oxygen <=> 3-Carboxy-2-hydroxymuconate semialdehyde (R01507, EC 1.13.11.14). Catalysed by 2,3-dihydroxy-p-cumate/2,3-dihydroxybenzoate 3,4-dioxygenase: CMR15_mp10872.
3-Carboxy-2-hydroxymuconate semialdehyde => 2-Hydroxymuconate semialdehyde. 2-Hydroxymuconate semialdehyde + CO2 <=> 3-Carboxy-2-hydroxymuconate semialdehyde (R02763, EC 4.1.1.-). Catalysed by HCOMODA/2-hydroxy-3-carboxy-muconic semialdehyde decarboxylase: CMR15_mp10873.
4-Carboxy-4-hydroxy-2-oxoadipate <=> Oxaloacetate + Pyruvate (R00350, EC 4.1.3.17). Catalysed by 4-hydroxy-4-methyl-2-oxoglutarate aldolase: CMR15_mp20336.
